De Novo Triacylglycerol Biosynthesis TG(14:0/20:3(5Z,8Z,11Z)/22:4(7Z,10Z,13Z,16Z)) (SMP0016537, PW017412)

Organism: Homo sapiens
Category: Metabolic

Summary
A triglyceride (TG, triacylglycerol, TAG, or triacylglyceride) is an ester derived from glycerol and three fatty acids. Triglycerides are the main constituents of body fat in humans and other animals, as well as vegetable fat. They are also present in the blood to enable the bidirectional transference of adipose fat and blood glucose from the liver, and are a major component of human skin oils. (Wikipedia) De novo biosynthesis of triglycerides is also known as the phosphatidic acid pathway, and it is mainly associated with the liver and adipose tissue. All membrane-localized enzymes are coloured dark green in the image. First, dihydroxyacetone phosphate (or glycerone phosphate) from glycolysis is used by the cytosolic enzyme glycerol-3-phosphate dehydrogenase [NAD(+)] to synthesize sn-glycerol 3-phosphate. Second, the mitochondrial outer membrane enzyme glycerol-3-phosphate acyltransferase esterifies an acyl-group to the sn-1 position of sn-glycerol 3-phosphate to form 1-acyl-sn-glycerol 3-phosphate (lysophosphatidic acid or LPA). The next three steps are localized to the endoplasmic reticulum membrane. The enzyme 1-acyl-sn-glycerol-3-phosphate acyltransferase converts LPA into phosphatidic acid (1,2-diacyl-sn-glycerol 3-phosphate) by esterifying an acyl-group to the sn-2 position of the glycerol backbone. Next, magnesium-dependent phosphatidate phosphatase catalyzes the conversion of phosphatidic acid into diacylglycerol. Last, the enzyme diacylglycerol O-acyltransferase synthesizes triacylglycerol from diacylglycerol and a fatty acyl-CoA.

Reactions and transport
1. NADH + Dihydroxyacetone phosphate + Hydrogen Ion => NAD + Glycerol 3-phosphate; catalyst: Glycerol-3-phosphate dehydrogenase [NAD(+)], cytoplasmic (GPD1)
2. Tetradecanoyl-CoA + Glycerol 3-phosphate => Coenzyme A + LPA(14:0/0:0); catalyst: Glycerol-3-phosphate acyltransferase 1, mitochondrial (GPAM)
3. LPA(14:0/0:0) + Meadoyl-CoA => Coenzyme A + PA(14:0/20:3(5Z,8Z,11Z)); catalyst: 1-acyl-sn-glycerol-3-phosphate acyltransferase alpha (AGPAT1)
4. Water + PA(14:0/20:3(5Z,8Z,11Z)) => DG(14:0/20:3(5Z,8Z,11Z)/0:0) + Phosphate; catalyst: Phosphatidate phosphatase LPIN1 (LPIN1)
5. DG(14:0/20:3(5Z,8Z,11Z)/0:0) + Adrenoyl-CoA => Coenzyme A + TG(14:0/20:3(5Z,8Z,11Z)/22:4(7Z,10Z,13Z,16Z)); catalyst: Diacylglycerol O-acyltransferase 1 (DGAT1)

Linked pathways
Glycolysis via Dihydroxyacetone phosphate

Proteins
Glycerol-3-phosphate acyltransferase 1, mitochondrial (GPAM, Q9HCL2); Glycerol-3-phosphate dehydrogenase [NAD(+)], cytoplasmic (GPD1, P21695); 1-acyl-sn-glycerol-3-phosphate acyltransferase alpha (AGPAT1, Q99943); Diacylglycerol O-acyltransferase 1 (DGAT1, O75907); Phosphatidate phosphatase LPIN1 (LPIN1, Q14693)

Metabolites
Adrenoyl-CoA; Coenzyme A; DG(14:0/20:3(5Z,8Z,11Z)/0:0); Dihydroxyacetone phosphate; Glycerol 3-phosphate; Hydrogen Ion; LPA(14:0/0:0); Meadoyl-CoA; NAD; NADH; PA(14:0/20:3(5Z,8Z,11Z)); Phosphate; TG(14:0/20:3(5Z,8Z,11Z)/22:4(7Z,10Z,13Z,16Z)); Tetradecanoyl-CoA; Water

References
PMID 18238778, PMID 21873652, PMID 16214399, PMID 8944226, PMID 24549054, PMID 7772607, PMID 14702039, PMID 17974005